KBase model GCF_000208405.1: D-Alanine metabolism
Organism: Selenomonas sputigena ATCC 35185
3 reactions and 2 genes.
The model file names no subsystems; reactions are grouped by the subsystem or pathway that their identifiers have in BiGG, VMH, KEGG or MetaCyc, so a group may be only a fragment of its pathway.

- L-Alanine ⇌ D-Alanine in the cytosol. alanine racemase (EC 5.1.1.1), encoded by SELSP_RS11245.
- 2-Oxoglutarate + D-Alanine ⇌ Pyruvate + D-Glutamate in the cytosol. D-Alanine:2-oxoglutarate aminotransferase (EC 2.6.1.21), encoded by SELSP_RS05010.
- ATP + 2 D-Alanine → ADP + Phosphate + H+ + Ala-Ala in the cytosol. D-AlanineD-Alanine ligase (ADP-forming) (EC 6.3.2.4), no gene assigned.

Genes: SELSP_RS05010, SELSP_RS11245